Lactobacillus ceti DSM 22408 (Tjmoutinho/Lactobacillus): Glycerophospholipid metabolism
Organism: Ligilactobacillus ceti DSM 22408
8 reactions and 6 genes.
The model file names no subsystems; reactions are grouped by the subsystem or pathway that their identifiers have in BiGG, VMH, KEGG or MetaCyc, so a group may be only a fragment of its pathway.

1. ethanolamine ammonia-lyase (acetaldehyde-forming), EC 4.3.1.7
   Aminoethanol → NH3 + Acetaldehyde  (cytosol)
   Genes: 1122146_._4_._peg_._478

2. sn-Glycerol-3-phosphate:oxygen 2-oxidoreductase, EC 1.1.3.21
   O2 + Glycerol-3-phosphate → H2O2 + Glycerone-phosphate  (cytosol)
   Genes: 1122146_._4_._peg_._374

3. sn-Glycerol-3-phosphate:NADP+ 2-oxidoreductase, EC 1.1.1.94
   NADP + Glycerol-3-phosphate ⇌ NADPH + H+ + Glycerone-phosphate  (cytosol)
   Genes: 1122146_._4_._peg_._290 or 1122146_._4_._peg_._290

4. sn-Glycerol-3-phosphate:NAD+ 2-oxidoreductase, EC 1.1.1.8, 1.1.1.94
   NAD + Glycerol-3-phosphate ⇌ NADH + H+ + Glycerone-phosphate  (cytosol)
   Genes: 1122146_._4_._peg_._290 or 1122146_._4_._peg_._290

5. Acyl-CoA:glycerone-phosphate O-acyltransferase, EC 2.3.1.42
   Glycerone-phosphate + Acyl-CoA ⇌ CoA + Acylglycerone phosphate  (cytosol)
   Genes: 1122146_._4_._peg_._784

6. CTP:ethanolamine-phosphate cytidylyltransferase, EC 2.7.7.14
   CTP + Phosphoethanolamine ⇌ PPi + CDPethanolamine  (cytosol)
   Genes: 1122146_._4_._peg_._511

7. ATP:choline phosphotransferase, EC 2.7.1.32
   ATP + Choline ⇌ ADP + H+ + Phosphocholine  (cytosol)
   Genes: 1122146_._4_._peg_._640

8. CTP:sn-glycerol-3-phosphate cytidylyltransferase, EC 2.7.7.39
   CTP + Glycerol-3-phosphate → PPi + CDPglycerol  (cytosol)

Genes: 1122146_._4_._peg_._478, 1122146_._4_._peg_._374, 1122146_._4_._peg_._290, 1122146_._4_._peg_._511, 1122146_._4_._peg_._640, 1122146_._4_._peg_._784